One subsystem of 47715.1833 (emmamglass/ProbioticsAndWomensHealth), a genome-scale metabolic model of Lacticaseibacillus rhamnosus: 5 reactions and 3 genes.
The model file names no subsystems; reactions are grouped by the subsystem or pathway that their identifiers have in BiGG, VMH, KEGG or MetaCyc, so a group may be only a fragment of its pathway.
Identifiers like lro:LOCK900_2674 are KEGG genes, often of other species, which seem to stand in for this genome's matching genes.

- Phenylcarbinol + NAD <-> Benzaldehyde + NADH + H+ in the cytosol. Aromatic Alcohol:Nad+ Oxidoreductase (EC 1.1.1.90), encoded by lro:LOCK900_2674.
- 4-Methylmuconolactone -> H+ + 3-Methyl-cis,cis-muconate in the cytosol. 4-Methylmuconolactone lyase (decyclizing) (EC 5.5.1.1, 5.5.1.7), encoded by psuu:Psuf_018500.
- 3-Methyl-cis,cis-muconate + H+ <-> 3-Methylmuconolactone in the cytosol. muconate cycloisomerase (EC 5.5.1.1), encoded by psuu:Psuf_018500.
- 2-Chloro-5-methyl-cis-dienelactone + H2O <-> 2-Chloro-5-methylmaleylacetate + H+ in the cytosol. Dienelactone Hydrolase (EC 3.1.1.45), encoded by llu:AKJ09_01258.
- 3-Chloro-2-methylmaleylacetate + H+ -> 3-Chloro-2-methyldienelactone + H2O in the cytosol. Dienelactone Hydrolase (EC 3.1.1.45), encoded by llu:AKJ09_01258.

Genes: lro:LOCK900_2674, psuu:Psuf_018500, llu:AKJ09_01258

Subsystem: Toluene degradation